ROS detoxification in Helicobacter pylori GAM263BFi
Subsystem of AGORA2 Helicobacter pylori GAM263BFi, a genome-scale metabolic model of Helicobacter pylori GAM263BFi, version 2.01. It holds 3 reactions and 6 genes.
Reactions are grouped by the subsystem they have in other AGORA2 strains.

reaction | equation | compartment | EC | gene rule | PMID
SPODM: Superoxide Dismutase | 2 H+ + 2 superoxide → Hydrogen peroxide + O2 | cytoplasm | 1.15.1.1 | HMPREF1419_RS04140 | -
THIORDXi: hydrogen peroxide reductase (thioredoxin) | Hydrogen peroxide + Reduced thioredoxin → 2 H2O + Oxidized thioredoxin | cytoplasm | 1.11.1.7 | HMPREF1419_RS04510 or HMPREF1419_RS07150 | -
r0010: Hydrogen-Peroxide:Hydrogen-Peroxide Oxidoreductase Ec:1.11.1.6 | 2 Hydrogen peroxide → 2 H2O + O2 | cytoplasm | 1.11.1.6 | WP_000247392.1 or HMPREF1419_RS08845 or HMPREF1419_RS05325 or WP_000247392.1 or HMPREF1419_RS08845 or HMPREF1419_RS05325 | -